Glyoxylate and dicarboxylate metabolism in Corynebacterium diphtheriae (strain HC02)
Subsystem of Path2Models BMID000000141571, a genome-scale metabolic model of Corynebacterium diphtheriae (strain HC02). It holds 19 reactions and 24 genes.
The model assigns no subsystems; reactions are grouped by the KEGG pathway of their KEGG reaction, so a group may be only a fragment of its pathway. Arrows are two-way because the pipeline did not curate directions.

1. isocitrate hydro-lyase (cis-aconitate-forming), EC 4.2.1.3
   H2O + cis-aconitate(3-) <-> isocitrate(3-)  (intracellular)
   Genes: CDHC02_1190

2. citrate hydro-lyase (cis-aconitate-forming), EC 4.2.1.3, 4.2.1.4
   H2O + cis-aconitate(3-) <-> citrate  (intracellular)
   Genes: CDHC02_1190 or MetaCyc_GI5N_1222_MONOMER

3. acetyl-CoA:oxaloacetate C-acetyltransferase (thioester-hydrolysing), EC 2.3.3.1, 2.3.3.3, 4.1.3.7
   H2O + acetyl-CoA(4-) + oxaloacetate <-> H(+) + CoA + citrate  (intracellular)
   Genes: CDHC02_0723 or CDHC02_0758 or MetaCyc_GI5N_743_MONOMER

4. L-Glutamate:ammonia ligase (ADP-forming), EC 6.3.1.2
   H(+) + L-glutamine zwitterion + ADP + phosphate <-> NH4(+) + ATP + L-glutamate  (intracellular)
   Genes: CDHC02_1528 or CDHC02_1541 or MetaCyc_GI5N_1565_MONOMER or MetaCyc_GI5N_1578_MONOMER

5. glycine synthase, EC 1.4.4.2, 1.8.1.4, 2.1.2.10
   glycine + (6S)-5,6,7,8-tetrahydrofolate + NAD(+) <-> NADH(2-) + CO(2) + NH4(+) + (6R)-5,10-methylenetetrahydrofolate  (intracellular)
   Genes: MetaCyc_GI5N_331_MONOMER

6. 5,10-Methylenetetrahydrofolate:glycine hydroxymethyltransferase, EC 2.1.2.1
   (6R)-5,10-methylenetetrahydrofolate + H2O + glycine <-> L-serine + (6S)-5,6,7,8-tetrahydrofolate  (intracellular)
   Genes: CDHC02_0838 or MetaCyc_GI5N_861_MONOMER

7. L-Serine:glyoxylate aminotransferase, EC 2.6.1.45
   L-serine + glyoxylate <-> glycine + 3-hydroxypyruvate  (intracellular)
   Genes: CDHC02_0838

8. D-Glycerate:NADP+ 2-oxidoreductase, EC 1.1.1.79, 1.1.1.81, 1.1.1.92
   H(+) + 3-hydroxypyruvate + NADPH <-> D-glycerate + NADP(+)  (intracellular)

9. ATP:(R)-glycerate 3-phosphotransferase, EC 2.7.1.31
   H(+) + 3-phospho-D-glycerate + ADP <-> D-glycerate + ATP  (intracellular)
   Genes: CDHC02_1435 or MetaCyc_GI5N_1472_MONOMER

10. 10-Formyltetrahydrofolate amidohydrolase, EC 3.5.1.10
   H2O + 10-formyltetrahydrofolate(2-) <-> H(+) + formate + (6S)-5,6,7,8-tetrahydrofolate  (intracellular)

11. (S)-malate:NAD+ oxidoreductase, EC 1.1.1.299, 1.1.1.37, 1.1.1.38
   H(+) + NADH(2-) + oxaloacetate <-> NAD(+) + (S)-malate  (intracellular)
   Genes: CDHC02_1715

12. (S)-Malate:CoA ligase (ADP-forming), EC 6.2.1.9
   CoA + ATP + (S)-malate <-> (S)-malyl-CoA + ADP + phosphate  (intracellular)

13. (3S)-3-carboxy-3-hydroxypropanoyl-CoA glyoxylate-lyase (acetyl-CoA-forming), EC 4.1.3.24
   acetyl-CoA(4-) + glyoxylate <-> (S)-malyl-CoA  (intracellular)
   Genes: MetaCyc_GI5N_779_MONOMER

14. (R)-Methylmalonyl-CoA CoA-carbonylmutase, EC 5.4.99.2
   succinyl-CoA(5-) <-> (R)-methylmalonyl-CoA(5-)  (intracellular)
   Genes: CDHC02_1180 or CDHC02_1181

15. Methylmalonyl-CoA epimerase, EC 5.1.99.1
   (R)-methylmalonyl-CoA(5-) <-> (S)-methylmalonyl-CoA(5-)  (intracellular)
   Genes: CDHC02_0964

16. Propanoyl-CoA:carbon-dioxide ligase (ADP-forming), EC 6.4.1.3
   H(+) + (S)-methylmalonyl-CoA(5-) + ADP + phosphate <-> ATP + bicarbonate + propionyl-CoA(4-)  (intracellular)
   Genes: CDHC02_0604 or CDHC02_0606

17. hydrogen-peroxide:hydrogen-peroxide oxidoreductase, EC 1.11.1.21, 1.11.1.6
   2 H2O + dioxygen <-> 2 hydrogen peroxide  (intracellular)
   Genes: CDHC02_0242 or MetaCyc_GI5N_252_MONOMER

18. (2S)-ethylmalonyl-CoA epimerase, EC 5.1.99.1
   (2S)-ethylmalonyl-CoA <-> (S)-ethylmalonyl-CoA  (intracellular)
   Genes: CDHC02_0964

19. 2-Phosphoglycolate phosphohydrolase, EC 3.1.3.18
   H2O + 2-phosphonatoglycolate(3-) <-> glycolate + phosphate  (intracellular)
   Genes: MetaCyc_GI5N_1590_MONOMER